Cardiolipin Biosynthesis CL(14:0/i-19:0/i-21:0/i-22:0) (SMP0204196, PW205889)

Organism: Homo sapiens
Category: Metabolic

Description
Cardiolipin (CL) is an important component of the inner mitochondrial membrane where it constitutes about 20% of the total lipid composition. It is essential for the optimal function of numerous enzymes that are involved in mitochondrial energy metabolism (Wikipedia). Cardiolipin biosynthesis occurs mainly in the mitochondria, but there also exists an alternative synthesis route for CDP-diacylglycerol that takes place in the endoplasmic reticulum. This second route may supplement this pathway. All membrane-localized enzymes are coloured dark green in the image. First, dihydroxyacetone phosphate (or glycerone phosphate) from glycolysis is used by the cytosolic enzyme glycerol-3-phosphate dehydrogenase [NAD(+)] to synthesize sn-glycerol 3-phosphate. Second, the mitochondrial outer membrane enzyme glycerol-3-phosphate acyltransferase esterifies an acyl-group to the sn-1 position of sn-glycerol 3-phosphate to form 1-acyl-sn-glycerol 3-phosphate (lysophosphatidic acid or LPA). Third, the enzyme 1-acyl-sn-glycerol-3-phosphate acyltransferase converts LPA into phosphatidic acid (PA or 1,2-diacyl-sn-glycerol 3-phosphate) by esterifying an acyl-group to the sn-2 position of the glycerol backbone. PA is then transferred to the inner mitochondrial membrane to continue cardiolipin synthesis. Fourth, magnesium-dependent phosphatidate cytidylyltransferase catalyzes the conversion of PA into CDP-diacylglycerol. Fifth, CDP-diacylglycerol--glycerol-3-phosphate 3-phosphatidyltransferase synthesizes phosphatidylglycerophosphate (PGP). Sixth, phosphatidylglycerophosphatase and protein-tyrosine phosphatase dephosphorylates PGP to form phosphatidylglycerol (PG). Last, cardiolipin synthase catalyzes the synthesis of cardiolipin by transferring a phosphatidyl group from a second CDP-diacylglycerol to PG. It requires a divalent metal cation cofactor.

Reactions among these elements
1. Dihydroxyacetone phosphate + NADH => Glycerol 3-phosphate + NAD; enzyme: Glycerol-3-phosphate dehydrogenase [NAD(+)], cytoplasmic (GPD1)
2. Tetradecanoyl-CoA  + Glycerol 3-phosphate => Coenzyme A + LysoPA(14:0/0:0); enzyme: Glycerol-3-phosphate acyltransferase (GPAM), glycerol-3-phosphate acyltransferase

Proteins
Glycerol-3-phosphate dehydrogenase [NAD(+)], cytoplasmic (GPD1, P21695); 1-Acyl-sn-glycerol-3-phosphate acyltransferase epsilon (AGPAT5, Q9NUQ2); Phosphatidate cytidylyltransferase 2 (CDS2, O95674); CDP-diacylglycerol--glycerol-3-phosphate 3-phosphatidyltransferase, mitochondrial (PGS1, Q32NB8); Phosphatidylglycerophosphatase and protein-tyrosine phosphatase 1 (PTPMT1, Q8WUK0); Cardiolipin synthase (CRLS1, Q9UJA2); Glycerol-3-phosphate acyltransferase

Genes in the diagram
GPAM

Metabolites
CDP-DG(i-21:0/i-22:0); Coenzyme A; Cytidine monophosphate; Cytidine triphosphate; Dihydroxyacetone phosphate; Glycerol 3-phosphate; Hydrogen Ion; Isononadecanoyl-CoA; LysoPA(14:0/0:0); NAD; NADH; PG(16:0/16:0); PGP(14:0/i-19:0); Phosphate; Pyrophosphate; Tetradecanoyl-CoA ; Water

References
PMID 16678169, PMID 21173190, PMID 22409430, PMID 16460752, PMID 24549054, PMID 7772607, PMID 14702039, PMID 17974005